AGORA2 Klebsiella pneumoniae 1191100241: Glycerophospholipid metabolism (part 1 of 2)
Organism: Klebsiella pneumoniae 1191100241
208 reactions and 89 genes.
Reactions are grouped by the subsystem they have in other AGORA2 strains.

reaction | equation | compartment | EC | gene rule | PMID
2-Acyl-1-(1-alkenyl)-sn-glycero-3-phosphate hydrolase | 2-Acyl-1-(1-Alkenyl)-Sn-Glycero-3-Phosphate + H2O <=> 1-Alkenyl-2-acylglycerol + 2 H+ + phosphate | cytoplasm | - | WP_002911505.1 | -
CDPcholine:1-alkenyl-2-acylglycerol cholinephosphotransferase | 1-Alkenyl-2-acylglycerol + CDPcholine <=> Choline plasmalogen + CMP + H+ | cytoplasm | - | WP_004144121.1 | -
Alkyl Acylglycerol Phosphoethanolamine Transferase | 1-alkyl 2-acylglycerol + CDP-ethanolamine(1-) + H+ => 1-alkyl 2-acylglycerol 3-phosphoethanolamine + CMP + H2O | cytoplasm | - | WP_002888562.1 or ISC_RS0115005 | -
Acetyl-CoA:1-alkyl-sn-glycero-3-phosphate 2-O-acetyltransferase | 1-alkyl-sn-glycerol 3-phosphate(1-) + Acetyl-CoA + H+ <=> 2-Acetyl-1-alkyl-sn-glycero-3-phosphate + CoA | cytoplasm | - | ISC_RS0128460 or ISC_RS0127150 or WP_002901491.1 or WP_002902981.1 | -
14-methyl-hexa-decanoyl-ACP[acyl-carrier-protein] transferase | 14-methyl-hexa-decanoyl-ACP + CoA <=> acyl carrier protein + fa12coa,Anteiso-C17:0 CoA Anteisoheptadecanoyl-CoA | cytoplasm | 2.3.1.180 | WP_002899289.1 or ISC_RS0125775 | -
2-methylbutanoyl-CoA[acyl-carrier-protein] transferase | 2-methylbutanoyl-CoA(4-) + acyl carrier protein <=> 2-methylbutanoyl-ACP,2-methylbutyryl-ACP + CoA | cytoplasm | 2.3.1.180 | ISC_RS0125775 or WP_002899289.1 | -
12-methyl-tetra-decanoyl-ACP[acyl-carrier-protein] transferase | 12-methyl-tetra-decanoyl-ACP + CoA <=> acyl carrier protein + fa4coa,Anteiso-C15:0 CoA Anteisopentadecanoyl-CoA | cytoplasm | 2.3.1.180 | ISC_RS0125775 or WP_002899289.1 | -
2-methylpropionyl-CoA[acyl-carrier-protein] transferase | acyl carrier protein + isobutyryl-CoA(4-) <=> 2-methylpropionyl-ACP,isobutyryl-ACP + CoA | cytoplasm | 2.3.1.180 | WP_002899289.1 or ISC_RS0125775 | -
14-methyl-pentadecanoyl-ACP[acyl-carrier-protein] transferase | 14-methyl-pentadecanoyl-ACP + CoA <=> acyl carrier protein + fa6coa,Iso-C16:0 CoA Isohexadecanoyl-CoA | cytoplasm | 2.3.1.180 | ISC_RS0125775 or WP_002899289.1 | -
15-methyl-hexa-decanoyl-ACP[acyl-carrier-protein] transferase | 15-methyl-hexa-decanoyl-ACP + CoA <=> acyl carrier protein + fa11coa, Iso-C17:0 CoA Isoheptadecanoyl-CoA | cytoplasm | 2.3.1.180 | WP_002899289.1 or ISC_RS0125775 | -
13-methyl-tetra-decanoyl-ACP[acyl-carrier-protein] transferase | 13-methyl-tetra-decanoyl-ACP + CoA <=> acyl carrier protein + fa3coa,Iso-C15:0 CoA Isopentadecanoyl-CoA | cytoplasm | 2.3.1.180 | ISC_RS0125775 or WP_002899289.1 | -
12-methyl-tridecanoyl-ACP[acyl-carrier-protein] transferase | 12-methyl-tridecanoyl-ACP + CoA <=> acyl carrier protein + fa1coa,Iso-C14:0 CoA Isotetradecanoyl-CoA | cytoplasm | 2.3.1.180 | WP_002899289.1 or ISC_RS0125775 | -
3-methylbutanoyl-CoA[acyl-carrier-protein] transferase | acyl carrier protein + Isovaleryl-CoA <=> 3-methylbutanoyl-ACP,isovaleryl-ACP + CoA | cytoplasm | 2.3.1.180 | WP_002899289.1 or ISC_RS0125775 | -
hexadecanoyl-ACP[acyl-carrier-protein] transferase | CoA + Palmitoyl-ACP (n-C16:0ACP) <=> acyl carrier protein + Palmitoyl-CoA (n-C16:0CoA) | cytoplasm | 2.3.1.180 | WP_002899289.1 or ISC_RS0125775 | -
stearyl-ACP[acyl-carrier-protein] transferase | CoA + Octadecanoyl-ACP (n-C18:0ACP) <=> acyl carrier protein + Stearoyl-CoA (n-C18:0CoA) | cytoplasm | 2.3.1.180 | WP_002899289.1 or ISC_RS0125775 | -
tetradecanoyl-ACP[acyl-carrier-protein] transferase | CoA + Myristoyl-ACP (n-C14:0ACP) <=> acyl carrier protein + Tetradecanoyl-CoA (n-C14:0CoA) | cytoplasm | 2.3.1.180 | WP_002899289.1 or ISC_RS0125775 | -
myristoyl-1-acylglycerol-3-phosphate O-acyltransferase | 1-tetradecanoyl-sn-glycerol 3-phosphate + Tetradecanoyl-CoA (n-C14:0CoA) => CoA + 1,2-ditetradecanoyl-sn-glycerol 3-phosphate | cytoplasm | 2.3.1.51 | ISC_RS0114865 or WP_002916826.1 | -
CDP-diacylglycerol synthetase (n-C14:0) | CTP + H+ + 1,2-ditetradecanoyl-sn-glycerol 3-phosphate => CDP-1,2-ditetradecanoylglycerol + Diphosphate | cytoplasm | 2.7.7.41 | WP_002889318.1 or ISC_RS0123935 | -
CDP-Diacylglycerol pyrophostatase (n-C14:0) | CDP-1,2-ditetradecanoylglycerol + H2O => CMP + 2 H+ + 1,2-ditetradecanoyl-sn-glycerol 3-phosphate | cytoplasm | 3.6.1.26 | ISC_RS0106530 or WP_009308793.1 | -
Phosphatidylglycerol synthase (n-C14:0) | CDP-1,2-ditetradecanoylglycerol + Glycerol 3-phosphate => CMP + H+ + Phosphatidylglycerophosphate (ditetradecanoyl, n-C14:0) | cytoplasm | 2.7.8.5 | ISC_RS0122260 or WP_004141115.1 | -
phosphatidylglycerol phosphate phosphatase (n-C14:0) | H2O + Phosphatidylglycerophosphate (ditetradecanoyl, n-C14:0) => Phosphatidylglycerol (ditetradecanoyl, n-C14:0) + phosphate | cytoplasm | 3.1.3.27 | WP_019725334.1 or ISC_RS0117745 or WP_002901779.1 or ISC_RS0115610 | -
myristoyl-cardiolipin synthase | 2 Phosphatidylglycerol (ditetradecanoyl, n-C14:0) <=> cardiolipin (tetratetradecanoyl, n-C14:0) + Glycerol | cytoplasm | 2.7.8.- | ISC_RS0107175 or ISC_RS0123110 | -
palmitoyl-cardiolipin synthase | 2 Phosphatidylglycerol (dihexadecanoyl, n-C16:0) <=> cardiolipin (tetrahexadecanoyl, n-C16:0) + Glycerol | cytoplasm | 2.7.8.- | ISC_RS0123110 or ISC_RS0107175 | -
stearoyl-cardiolipin synthase | 2 Phosphatidylglycerol (dioctadecanoyl, n-C18:0) <=> cardiolipin (tetraoctadecanoyl, n-C18:0) + Glycerol | cytoplasm | 2.7.8.- | ISC_RS0123110 or ISC_RS0107175 | -
anteisopentadecanoyl-cardiolipin synthase | 2 Phosphatidylglycerol (12-methyl-tetradecanoyl, anteiso-C15) <=> cardiolipin (12-methyl-tetradecanoyl, anteiso-C15) + Glycerol | cytoplasm | 2.7.8.- | ISC_RS0107175 or ISC_RS0123110 | -
anteisoheptadecanoyl-cardiolipin synthase | 2 Phosphatidylglycerol (14-methyl-hexadecanoyl, anteiso-C17) <=> cardiolipin (14-methyl-hexadecanoyl, anteiso-C17) + Glycerol | cytoplasm | 2.7.8.- | ISC_RS0107175 or ISC_RS0123110 | -
isotetradecanoyl-cardiolipin synthase | 2 Phosphatidylglycerol (12-methyltridecanoyl, iso-C14) <=> cardiolipin (12-methyl-tridecanoyl, iso-C14) + Glycerol | cytoplasm | 2.7.8.- | ISC_RS0107175 or ISC_RS0123110 | -
isopentadecanoyl-cardiolipin synthase | 2 Phosphatidylglycerol (13-methyltetradecanoyl, iso-C15) <=> cardiolipin (13-methyl-tetradecanoyl, iso-C15) + Glycerol | cytoplasm | 2.7.8.- | ISC_RS0123110 or ISC_RS0107175 | -
isohexadecanoyl-cardiolipin synthase | 2 Phosphatidylglycerol (14-methylpentadecanoyl, iso-C16) <=> cardiolipin (14-methyl-pentadecanoyl, iso-C16) + Glycerol | cytoplasm | 2.7.8.- | ISC_RS0123110 or ISC_RS0107175 | -
isoheptadecanoyl-cardiolipin synthase | 2 Phosphatidylglycerol (15-methyl-hexadecanoyl, iso-C17) <=> cardiolipin (15-methyl-hexadecanoyl, iso-C17) + Glycerol | cytoplasm | 2.7.8.- | ISC_RS0107175 or ISC_RS0123110 | -
Glycerol dehydratase | Glycerol => 3-Hydroxypropanal + H2O | cytoplasm | 4.2.1.30 | WP_002917670.1 | -
Glycerol dehydrogenase | Glycerol + NAD+ => glycerone + H+ + NADH | cytoplasm | 1.1.1.6 | WP_002917681.1 or ISC_RS0105635 or ISC_RS0127980 or WP_019724740.1 or ISC_RS0100025 or ISC_RS0100025 or ISC_RS0127980 or WP_019724740.1 or WP_002917681.1 or ISC_RS0105635 | -
dihydroxyacetone kinase | ATP + glycerone => ADP + Dihydroxyacetone phosphate + H+ | cytoplasm | 2.7.1.29 | ISC_RS0127310 | -
Alkaline Phosphatase | Dihydroxyacetone phosphate + H2O => glycerone + phosphate | cytoplasm | 3.1.3.1 | WP_002902516.1 or WP_002904861.1 or WP_004232385.1 or ISC_RS0124615 or WP_004143408.1 or WP_002895889.1 or WP_004187985.1 | -
Glycerol-3-Phosphate Dehydrogenase (NAD) | Glycerol 3-phosphate + NAD+ <=> Dihydroxyacetone phosphate + H+ + NADH | cytoplasm | 1.1.1.94 | ISC_RS0112745 or ISC_RS0112745 | -
Acyl-CoA:glycerone-phosphate O-acyltransferase | Acyl coenzyme A + Dihydroxyacetone phosphate <=> 1-acylglycerone 3-phosphate(2-) + CoA + H+ | cytoplasm | - | WP_004146576.1 or ISC_RS0122350 | -
Glycerol hydro-lyase | Glycerol <=> H2O + (S)-lactaldehyde | cytoplasm | 4.2.1.30 | WP_002917670.1 | -
Glycerol Kinase | ATP + Glycerol => ADP + Glycerol 3-phosphate + H+ | cytoplasm | 2.7.1.30 | ISC_RS0106510 or WP_002922944.1 | -
glycerol-3-phosphate acyltransferase (C12:0) | Dodecanoyl-ACP (n-C12:0ACP) + Glycerol 3-phosphate => 1-acyl-sn-glycerol 3-phosphate(2-) + acyl carrier protein | cytoplasm | 2.3.1.15 | WP_004144530.1 or ISC_RS0122490 or (ISC_RS0114725 and ISC_RS0125765) | -
1-tetradecanoyl-sn-glycerol 3-phosphate O-acyltransferase (n-C12:0) | 1-acyl-sn-glycerol 3-phosphate(2-) + Dodecanoyl-ACP (n-C12:0ACP) => acyl carrier protein + 1,2-didodecanoyl-sn-glycerol 3-phosphate | cytoplasm | 2.3.1.51 | ISC_RS0114865 or WP_002916826.1 | -
CDP-diacylglycerol synthetase (n-C12:0) | CTP + H+ + 1,2-didodecanoyl-sn-glycerol 3-phosphate => CDP-1,2-didodecanoylglycerol + Diphosphate | cytoplasm | 2.7.7.41 | ISC_RS0123935 or WP_002889318.1 | -
CDP-Diacylglycerol pyrophostatase (n-C12:0) | CDP-1,2-didodecanoylglycerol + H2O => CMP + 2 H+ + 1,2-didodecanoyl-sn-glycerol 3-phosphate | cytoplasm | 3.6.1.26 | WP_009308793.1 or ISC_RS0106530 | -
Phosphatidylglycerol synthase (n-C12:0) | CDP-1,2-didodecanoylglycerol + Glycerol 3-phosphate => CMP + H+ + Phosphatidylglycerophosphate (didodecanoyl, n-C12:0) | cytoplasm | 2.7.8.5 | WP_004141115.1 or ISC_RS0122260 | -
phosphatidylglycerol phosphate phosphatase (n-C14:0) | H2O + Phosphatidylglycerophosphate (didodecanoyl, n-C12:0) => Phosphatidylglycerol (didodecanoyl, n-C12:0) + phosphate | cytoplasm | 3.1.3.27 | WP_019725334.1 or ISC_RS0117745 or WP_002901779.1 or ISC_RS0115610 | -
Phosphatidylserine syntase (n-C12:0) | CDP-1,2-didodecanoylglycerol + L-serine => CMP + H+ + phosphatidylserine (didodecanoyl, n-C12:0) | cytoplasm | 2.7.8.8 | ISC_RS0125040 | -
Phosphatidylserine decarboxylase (n-C12:0) | H+ + phosphatidylserine (didodecanoyl, n-C12:0) => CO2 + phosphatidylethanolamine (didodecanoyl, n-C12:0) | cytoplasm | 4.1.1.65 | ISC_RS0113365 | -
Lysophospholipase L1 (2-acylglycerophosphotidate, n-C12:0) | 1-acyl-sn-glycerol 3-phosphate(2-) + H2O => laurate + Glycerol 3-phosphate + H+ | cytoplasm | 3.1.1.5 | WP_002883412.1 or ISC_RS0119945 | -
glycerol-3-phosphate acyltransferase (C14:0) | Glycerol 3-phosphate + Myristoyl-ACP (n-C14:0ACP) => 1-tetradecanoyl-sn-glycerol 3-phosphate + acyl carrier protein | cytoplasm | 2.3.1.15 | WP_004144530.1 or ISC_RS0122490 or (ISC_RS0114725 and ISC_RS0125765) | -
1-tetradecanoyl-sn-glycerol 3-phosphate O-acyltransferase (n-C14:0) | 1-tetradecanoyl-sn-glycerol 3-phosphate + Myristoyl-ACP (n-C14:0ACP) => acyl carrier protein + 1,2-ditetradecanoyl-sn-glycerol 3-phosphate | cytoplasm | 2.3.1.51 | ISC_RS0114865 or WP_002916826.1 | -
Lysophospholipase L1 (2-acylglycerophosphotidate, n-C14:0) | 1-tetradecanoyl-sn-glycerol 3-phosphate + H2O => Glycerol 3-phosphate + H+ + tetradecanoate (n-C14:0) | cytoplasm | 3.1.1.5 | ISC_RS0119945 or WP_002883412.1 | -
glycerol-3-phosphate acyltransferase (C14:1) | Glycerol 3-phosphate + cis-tetradec-7-enoyl-[acyl-carrier protein] (n-C14:1) => 1-tetradec-7-enoyl-sn-glycerol 3-phosphate + acyl carrier protein | cytoplasm | 2.3.1.15 | WP_004144530.1 or ISC_RS0122490 or (ISC_RS0125765 and ISC_RS0114725) | -
1-tetradec-7-enoyl-sn-glycerol 3-phosphate O-acyltransferase (n-C14:1) | 1-tetradec-7-enoyl-sn-glycerol 3-phosphate + cis-tetradec-7-enoyl-[acyl-carrier protein] (n-C14:1) => acyl carrier protein + 1,2-ditetradec-7-enoyl-sn-glycerol 3-phosphate | cytoplasm | 2.3.1.51 | ISC_RS0114865 or WP_002916826.1 | -
CDP-diacylglycerol synthetase (n-C14:1) | CTP + H+ + 1,2-ditetradec-7-enoyl-sn-glycerol 3-phosphate => CDP-1,2-ditetradec-7-enoylglycerol + Diphosphate | cytoplasm | 2.7.7.41 | ISC_RS0123935 or WP_002889318.1 | -
CDP-Diacylglycerol pyrophostatase (n-C14:1) | CDP-1,2-ditetradec-7-enoylglycerol + H2O => CMP + 2 H+ + 1,2-ditetradec-7-enoyl-sn-glycerol 3-phosphate | cytoplasm | 3.6.1.26 | ISC_RS0106530 or WP_009308793.1 | -
Phosphatidylglycerol synthase (n-C14:1) | CDP-1,2-ditetradec-7-enoylglycerol + Glycerol 3-phosphate => CMP + H+ + Phosphatidylglycerophosphate (ditetradec-7-enoyl, n-C14:1) | cytoplasm | 2.7.8.5 | WP_004141115.1 or ISC_RS0122260 | -
phosphatidylglycerol phosphate phosphatase (n-C14:1) | H2O + Phosphatidylglycerophosphate (ditetradec-7-enoyl, n-C14:1) => Phosphatidylglycerol (ditetradec-7-enoyl, n-C14:1) + phosphate | cytoplasm | 3.1.3.27 | WP_019725334.1 or ISC_RS0117745 or ISC_RS0115610 or WP_002901779.1 | -
Phosphatidylserine syntase (n-C14:1) | CDP-1,2-ditetradec-7-enoylglycerol + L-serine => CMP + H+ + phosphatidylserine (ditetradec-7-enoyl, n-C14:1) | cytoplasm | 2.7.8.8 | ISC_RS0125040 | -
Phosphatidylserine decarboxylase (n-C14:1) | H+ + phosphatidylserine (ditetradec-7-enoyl, n-C14:1) => CO2 + phosphatidylethanolamine (ditetradec-7-enoyl, n-C14:1) | cytoplasm | 4.1.1.65 | ISC_RS0113365 | -
Lysophospholipase L1 (2-acylglycerophosphotidate, n-C14:1) | 1-tetradec-7-enoyl-sn-glycerol 3-phosphate + H2O => Glycerol 3-phosphate + H+ + tetradecenoate (n-C14:1) | cytoplasm | 3.1.1.5 | ISC_RS0119945 or WP_002883412.1 | -
glycerol-3-phosphate acyltransferase (C16:0) | Glycerol 3-phosphate + Palmitoyl-ACP (n-C16:0ACP) => 1-hexadecanoyl-sn-glycerol 3-phosphate + acyl carrier protein | cytoplasm | 2.3.1.15 | WP_004144530.1 or ISC_RS0122490 or (ISC_RS0125765 and ISC_RS0114725) | -
palmitoyl-1-acylglycerol-3-phosphate O-acyltransferase | 1-hexadecanoyl-sn-glycerol 3-phosphate + Palmitoyl-CoA (n-C16:0CoA) => CoA + 1,2-dihexadecanoyl-sn-glycerol 3-phosphate | cytoplasm | 2.3.1.51 | ISC_RS0114865 or WP_002916826.1 | -
CDP-diacylglycerol synthetase (n-C16:0) | CTP + H+ + 1,2-dihexadecanoyl-sn-glycerol 3-phosphate => CDP-1,2-dihexadecanoylglycerol + Diphosphate | cytoplasm | 2.7.7.41 | ISC_RS0123935 or WP_002889318.1 | -
CDP-Diacylglycerol pyrophostatase (n-C16:0) | CDP-1,2-dihexadecanoylglycerol + H2O => CMP + 2 H+ + 1,2-dihexadecanoyl-sn-glycerol 3-phosphate | cytoplasm | 3.6.1.26 | WP_009308793.1 or ISC_RS0106530 | -
Phosphatidylglycerol synthase (n-C16:0) | CDP-1,2-dihexadecanoylglycerol + Glycerol 3-phosphate => CMP + H+ + Phosphatidylglycerophosphate (dihexadecanoyl, n-C16:0) | cytoplasm | 2.7.8.5 | ISC_RS0122260 or WP_004141115.1 | -
phosphatidylglycerol phosphate phosphatase (n-C16:0) | H2O + Phosphatidylglycerophosphate (dihexadecanoyl, n-C16:0) => Phosphatidylglycerol (dihexadecanoyl, n-C16:0) + phosphate | cytoplasm | 3.1.3.27 | ISC_RS0117745 or WP_019725334.1 or WP_002901779.1 or ISC_RS0115610 | -
Phosphatidylserine syntase (n-C16:0) | CDP-1,2-dihexadecanoylglycerol + L-serine => CMP + H+ + phosphatidylserine (dihexadecanoyl, n-C16:0) | cytoplasm | 2.7.8.8 | ISC_RS0125040 | -
Phosphatidylserine decarboxylase (n-C16:0) | H+ + phosphatidylserine (dihexadecanoyl, n-C16:0) => CO2 + phosphatidylethanolamine (dihexadecanoyl, n-C16:0) | cytoplasm | 4.1.1.65 | ISC_RS0113365 | -
1-hexadecanoyl-sn-glycerol 3-phosphate O-acyltransferase (n-C16:0) | 1-hexadecanoyl-sn-glycerol 3-phosphate + Palmitoyl-ACP (n-C16:0ACP) => acyl carrier protein + 1,2-dihexadecanoyl-sn-glycerol 3-phosphate | cytoplasm | 2.3.1.51 | ISC_RS0114865 or WP_002916826.1 | -
Lysophospholipase L1 (2-acylglycerophosphotidate, n-C16:0) | 1-hexadecanoyl-sn-glycerol 3-phosphate + H2O => Glycerol 3-phosphate + H+ + Hexadecanoate (n-C16:0) | cytoplasm | 3.1.1.5 | ISC_RS0119945 or WP_002883412.1 | -
glycerol-3-phosphate acyltransferase (C16:1) | Glycerol 3-phosphate + cis-hexadec-9-enoyl-[acyl-carrier protein] (n-C16:1) => 1-hexadec-9-enoyl-sn-glycerol 3-phosphate + acyl carrier protein | cytoplasm | 2.3.1.15 | ISC_RS0122490 or WP_004144530.1 or (ISC_RS0114725 and ISC_RS0125765) | -
1-hexadec-7-enoyl-sn-glycerol 3-phosphate O-acyltransferase (n-C16:1) | 1-hexadec-9-enoyl-sn-glycerol 3-phosphate + cis-hexadec-9-enoyl-[acyl-carrier protein] (n-C16:1) => acyl carrier protein + 1,2-dihexadec-9-enoyl-sn-glycerol 3-phosphate | cytoplasm | 2.3.1.51 | ISC_RS0114865 or WP_002916826.1 | -
CDP-diacylglycerol synthetase (n-C16:1) | CTP + H+ + 1,2-dihexadec-9-enoyl-sn-glycerol 3-phosphate => CDP-1,2-dihexadec-9-enoylglycerol + Diphosphate | cytoplasm | 2.7.7.41 | ISC_RS0123935 or WP_002889318.1 | -
CDP-Diacylglycerol pyrophostatase (n-C16:1) | CDP-1,2-dihexadec-9-enoylglycerol + H2O => CMP + 2 H+ + 1,2-dihexadec-9-enoyl-sn-glycerol 3-phosphate | cytoplasm | 3.6.1.26 | ISC_RS0106530 or WP_009308793.1 | -
Phosphatidylglycerol synthase (n-C16:1) | CDP-1,2-dihexadec-9-enoylglycerol + Glycerol 3-phosphate => CMP + H+ + Phosphatidylglycerophosphate (dihexadec-9-enoyl, n-C16:1) | cytoplasm | 2.7.8.5 | WP_004141115.1 or ISC_RS0122260 | -
phosphatidylglycerol phosphate phosphatase (n-C16:1) | H2O + Phosphatidylglycerophosphate (dihexadec-9-enoyl, n-C16:1) => Phosphatidylglycerol (dihexadec-9-enoyl, n-C16:1) + phosphate | cytoplasm | 3.1.3.27 | WP_019725334.1 or ISC_RS0117745 or WP_002901779.1 or ISC_RS0115610 | -
Phosphatidylserine syntase (n-C16:1) | CDP-1,2-dihexadec-9-enoylglycerol + L-serine => CMP + H+ + phosphatidylserine (dihexadec-9-enoyl, n-C16:1) | cytoplasm | 2.7.8.8 | ISC_RS0125040 | -
Phosphatidylserine decarboxylase (n-C16:1) | H+ + phosphatidylserine (dihexadec-9-enoyl, n-C16:1) => CO2 + phosphatidylethanolamine (dihexadec-9enoyl, n-C16:1) | cytoplasm | 4.1.1.65 | ISC_RS0113365 | -
Lysophospholipase L1 (2-acylglycerophosphotidate, n-C16:1) | 1-hexadec-9-enoyl-sn-glycerol 3-phosphate + H2O => Glycerol 3-phosphate + H+ + Hexadecenoate (n-C16:1) | cytoplasm | 3.1.1.5 | WP_002883412.1 or ISC_RS0119945 | -
glycerol-3-phosphate acyltransferase (C18:0) | Glycerol 3-phosphate + Octadecanoyl-ACP (n-C18:0ACP) => 1-octadecanoyl-sn-glycerol 3-phosphate + acyl carrier protein | cytoplasm | 2.3.1.15 | ISC_RS0122490 or WP_004144530.1 or (ISC_RS0125765 and ISC_RS0114725) | -
stearoyl-1-acylglycerol-3-phosphate O-acyltransferase | 1-octadecanoyl-sn-glycerol 3-phosphate + Stearoyl-CoA (n-C18:0CoA) => CoA + 1,2-dioctadecanoyl-sn-glycerol 3-phosphate | cytoplasm | 2.3.1.51 | ISC_RS0114865 or WP_002916826.1 | -
CDP-diacylglycerol synthetase (n-C18:0) | CTP + H+ + 1,2-dioctadecanoyl-sn-glycerol 3-phosphate => CDP-1,2-dioctadecanoylglycerol + Diphosphate | cytoplasm | 2.7.7.41 | WP_002889318.1 or ISC_RS0123935 | -
CDP-Diacylglycerol pyrophostatase (n-C18:0) | CDP-1,2-dioctadecanoylglycerol + H2O => CMP + 2 H+ + 1,2-dioctadecanoyl-sn-glycerol 3-phosphate | cytoplasm | 3.6.1.26 | ISC_RS0106530 or WP_009308793.1 | -
Phosphatidylglycerol synthase (n-C18:0) | CDP-1,2-dioctadecanoylglycerol + Glycerol 3-phosphate => CMP + H+ + Phosphatidylglycerophosphate (dioctadecanoyl, n-C18:0) | cytoplasm | 2.7.8.5 | ISC_RS0122260 or WP_004141115.1 | -
phosphatidylglycerol phosphate phosphatase (n-C18:0) | H2O + Phosphatidylglycerophosphate (dioctadecanoyl, n-C18:0) => Phosphatidylglycerol (dioctadecanoyl, n-C18:0) + phosphate | cytoplasm | 3.1.3.27 | WP_019725334.1 or ISC_RS0117745 or WP_002901779.1 or ISC_RS0115610 | -
Phosphatidylserine syntase (n-C18:0) | CDP-1,2-dioctadecanoylglycerol + L-serine => CMP + H+ + phosphatidylserine (dioctadecanoyl, n-C18:0) | cytoplasm | 2.7.8.8 | ISC_RS0125040 | -
Phosphatidylserine decarboxylase (n-C18:0) | H+ + phosphatidylserine (dioctadecanoyl, n-C18:0) => CO2 + phosphatidylethanolamine (dioctadecanoyl, n-C18:0) | cytoplasm | 4.1.1.65 | ISC_RS0113365 | -
1-octadecanoyl-sn-glycerol 3-phosphate O-acyltransferase (n-C18:0) | 1-octadecanoyl-sn-glycerol 3-phosphate + Octadecanoyl-ACP (n-C18:0ACP) => acyl carrier protein + 1,2-dioctadecanoyl-sn-glycerol 3-phosphate | cytoplasm | 2.3.1.51 | WP_002916826.1 or ISC_RS0114865 | -
Lysophospholipase L1 (2-acylglycerophosphotidate, n-C18:0) | 1-octadecanoyl-sn-glycerol 3-phosphate + H2O => Glycerol 3-phosphate + H+ + octadecanoate (n-C18:0) | cytoplasm | 3.1.1.5 | ISC_RS0119945 or WP_002883412.1 | -
glycerol-3-phosphate acyltransferase (C18:1) | Glycerol 3-phosphate + cis-octadec-11-enoyl-[acyl-carrier protein] (n-C18:1) => 1-octadec-11-enoyl-sn-glycerol 3-phosphate + acyl carrier protein | cytoplasm | 2.3.1.15 | ISC_RS0122490 or WP_004144530.1 or (ISC_RS0114725 and ISC_RS0125765) | -
1-octadec-7-enoyl-sn-glycerol 3-phosphate O-acyltransferase (n-C18:1) | 1-octadec-11-enoyl-sn-glycerol 3-phosphate + cis-octadec-11-enoyl-[acyl-carrier protein] (n-C18:1) => acyl carrier protein + 1,2-dioctadec-11-enoyl-sn-glycerol 3-phosphate | cytoplasm | 2.3.1.51 | WP_002916826.1 or ISC_RS0114865 | -
CDP-diacylglycerol synthetase (n-C18:1) | CTP + H+ + 1,2-dioctadec-11-enoyl-sn-glycerol 3-phosphate => CDP-1,2-dioctadec-11-enoylglycerol + Diphosphate | cytoplasm | 2.7.7.41 | ISC_RS0123935 or WP_002889318.1 | -
CDP-Diacylglycerol pyrophostatase (n-C18:1) | CDP-1,2-dioctadec-11-enoylglycerol + H2O => CMP + 2 H+ + 1,2-dioctadec-11-enoyl-sn-glycerol 3-phosphate | cytoplasm | 3.6.1.26 | WP_009308793.1 or ISC_RS0106530 | -
Phosphatidylglycerol synthase (n-C18:1) | CDP-1,2-dioctadec-11-enoylglycerol + Glycerol 3-phosphate => CMP + H+ + Phosphatidylglycerophosphate (dioctadec-11-enoyl, n-C18:1) | cytoplasm | 2.7.8.5 | ISC_RS0122260 or WP_004141115.1 | -
phosphatidylglycerol phosphate phosphatase (n-C18:1) | H2O + Phosphatidylglycerophosphate (dioctadec-11-enoyl, n-C18:1) => Phosphatidylglycerol (dioctadec-11-enoyl, n-C18:1) + phosphate | cytoplasm | 3.1.3.27 | ISC_RS0117745 or WP_019725334.1 or ISC_RS0115610 or WP_002901779.1 | -
Phosphatidylserine syntase (n-C18:1) | CDP-1,2-dioctadec-11-enoylglycerol + L-serine => CMP + H+ + phosphatidylserine (dioctadec-11-enoyl, n-C18:1) | cytoplasm | 2.7.8.8 | ISC_RS0125040 | -
Phosphatidylserine decarboxylase (n-C18:1) | H+ + phosphatidylserine (dioctadec-11-enoyl, n-C18:1) => CO2 + phosphatidylethanolamine (dioctadec-11-enoyl, n-C18:1) | cytoplasm | 4.1.1.65 | ISC_RS0113365 | -
Lysophospholipase L1 (2-acylglycerophosphotidate, n-C18:1) | 1-octadec-11-enoyl-sn-glycerol 3-phosphate + H2O => Glycerol 3-phosphate + H+ + octadecenoate (n-C18:1) | cytoplasm | 3.1.1.5 | ISC_RS0119945 or WP_002883412.1 | -
anteisopentadecanoyl-glycerol-3-phosphate O-acyltransferase | fa4coa,Anteiso-C15:0 CoA Anteisopentadecanoyl-CoA + Glycerol 3-phosphate + H+ => 1-anteisopentadecanoyl-sn-glycerol 3-phosphate (12-methyl-tetradecanoyl, anteiso-C15) + CoA | cytoplasm | 2.3.1.15 | WP_004144530.1 or ISC_RS0122490 or (ISC_RS0114725 and ISC_RS0125765) | -
anteisopentadecanoyl-1-acylglycerol-3-phosphate O-acyltransferase | 1-anteisopentadecanoyl-sn-glycerol 3-phosphate (12-methyl-tetradecanoyl, anteiso-C15) + fa4coa,Anteiso-C15:0 CoA Anteisopentadecanoyl-CoA => CoA + H+ + 1,2-dianteisopentadecanoyl-sn-glycerol 3-phosphate (12-methyl-tetradecanoyl, anteiso-C15) | cytoplasm | 2.3.1.51 | WP_002916826.1 or ISC_RS0114865 | -
anteisopentadecanoyl-phosphatidate cytidylyltransferase | CTP + H+ + 1,2-dianteisopentadecanoyl-sn-glycerol 3-phosphate (12-methyl-tetradecanoyl, anteiso-C15) => CDP-1,2-dianteisopentadecanoylglycerol (12-methyl-tetradecanoyl, anteiso-C15) + Diphosphate | cytoplasm | 2.7.7.41 | ISC_RS0123935 or WP_002889318.1 | -
anteisopentadecanoyl-CDPdiacylglycerolsn-glycerol-3-phosphate 3-phosphatidyltransferase | CDP-1,2-dianteisopentadecanoylglycerol (12-methyl-tetradecanoyl, anteiso-C15) + Glycerol 3-phosphate => CMP + H+ + Phosphatidylglycerophosphate (12-methyl-tetradecanoyl, anteiso-C15) | cytoplasm | 2.7.8.5 | WP_004141115.1 or ISC_RS0122260 | -
anteisopentadecanoyl-Phosphatidylglycerophosphate phosphohydrolase | H2O + Phosphatidylglycerophosphate (12-methyl-tetradecanoyl, anteiso-C15) => Phosphatidylglycerol (12-methyl-tetradecanoyl, anteiso-C15) + phosphate | cytoplasm | 3.1.3.27 | WP_019725334.1 or ISC_RS0117745 or ISC_RS0115610 or WP_002901779.1 | -
anteisopentadecanoyl-CDPdiacylglycerol-serine O-phosphatidyltransferase | CDP-1,2-dianteisopentadecanoylglycerol (12-methyl-tetradecanoyl, anteiso-C15) + L-serine => CMP + H+ + Phosphatidylserine (12-methyl-tetradecanoyl, anteiso-C15) | cytoplasm | 2.7.8.8 | ISC_RS0125040 | -
anteisopentadecanoyl-phosphatidylserine decarboxylase | H+ + Phosphatidylserine (12-methyl-tetradecanoyl, anteiso-C15) => CO2 + Phosphatidylethanolamine (12-methyl-tetradecanoyl, anteiso-C15) | cytoplasm | 4.1.1.65 | ISC_RS0113365 | -
anteisoheptadecanoyl-glycerol-3-phosphate O-acyltransferase | fa12coa,Anteiso-C17:0 CoA Anteisoheptadecanoyl-CoA + Glycerol 3-phosphate => 1-anteisoheptadecanoyl-sn-glycerol 3-phosphate (14-methyl-hexadecanoyl, anteiso-C17) + CoA | cytoplasm | 2.3.1.15 | ISC_RS0122490 or WP_004144530.1 or (ISC_RS0125765 and ISC_RS0114725) | -
anteisoheptadecanoyl-1-acylglycerol-3-phosphate O-acyltransferase | 1-anteisoheptadecanoyl-sn-glycerol 3-phosphate (14-methyl-hexadecanoyl, anteiso-C17) + fa12coa,Anteiso-C17:0 CoA Anteisoheptadecanoyl-CoA => CoA + 1,2-dianteisoheptadecanoyl-sn-glycerol 3-phosphate (14-methyl-hexadecanoyl, anteiso-C17) | cytoplasm | 2.3.1.51 | ISC_RS0114865 or WP_002916826.1 | -
anteisoheptadecanoyl-phosphatidate cytidylyltransferase | CTP + H+ + 1,2-dianteisoheptadecanoyl-sn-glycerol 3-phosphate (14-methyl-hexadecanoyl, anteiso-C17) => CDP-1,2-dianteisoheptadecanoylglycerol (14-methyl-hexadecanoyl, anteiso-C17) + Diphosphate | cytoplasm | 2.7.7.41 | WP_002889318.1 or ISC_RS0123935 | -
anteisoheptadecanoyl-CDPdiacylglycerolsn-glycerol-3-phosphate 3-phosphatidyltransferase | CDP-1,2-dianteisoheptadecanoylglycerol (14-methyl-hexadecanoyl, anteiso-C17) + Glycerol 3-phosphate => CMP + H+ + Phosphatidylglycerophosphate (14-methyl-hexadecanoyl, anteiso-C17) | cytoplasm | 2.7.8.5 | ISC_RS0122260 or WP_004141115.1 | -